EMBL GEMs Alistipes timonensis JC136 DSM 25383: NAD Metabolism
Organism: Alistipes timonensis JC136 DSM 25383
6 reactions and 5 genes.
The model file names no subsystems; reactions are grouped by the subsystem or pathway that their identifiers have in BiGG, VMH, KEGG or MetaCyc, so a group may be only a fragment of its pathway.

- ATP + Deamino-NAD+ + L-Glutamine + H2O -> AMP + L-Glutamate + H+ + NAD+ + Diphosphate in the cytosol. Nicotinate-mononucleotide adenylyltransferase (EC 6.3.5.1), encoded by BLU78_RS04425 or BLU78_RS11990.
- H2O + NMN -> Phosphate + N Ribosylnicotinamide C11H15N2O5 in the cytosol. Nicotinamide ribonucleotide phosphohydrolase (EC 3.1.3.5), encoded by surE or BLU78_RS10415.
- Phosphate + N Ribosylnicotinamide C11H15N2O5 <-> H+ + Nicotinamide + Alpha-D-Ribose 1-phosphate in the cytosol. Purine nucleoside phosphorylase (EC 2.4.2.1), encoded by BLU78_RS03410.
- H+ + Nicotinate + Alpha-D-Ribose 1-phosphate -> Phosphate + Nicotinate D-ribonucleoside in the cytosol. Nucleotide phosphatase (EC 2.4.2.1), encoded by BLU78_RS03410.
- ATP + Nicotinate D-ribonucleoside -> ADP + H+ + Nicotinate D-ribonucleotide in the cytosol. Nicotinate D-ribonucleotide synthase (ATP) (EC 2.7.1.173), encoded by BLU78_RS10415.
- H2O + Nicotinate D-ribonucleotide -> Phosphate + Nicotinate D-ribonucleoside in the cytosol. 5'-nucleotidase (EC 3.1.3.5), encoded by surE.

Genes: BLU78_RS04425, BLU78_RS11990, BLU78_RS10415, surE, BLU78_RS03410